One subsystem of bin8.mdl (vicru93/Community-scale-metabolic-modelling-in-AD), a genome-scale metabolic model of an organism or community that the file does not name: 79 reactions and 21 genes.
The model file names no subsystems; reactions are grouped by the subsystem or pathway that their identifiers have in BiGG, VMH, KEGG or MetaCyc, so a group may be only a fragment of its pathway.

reaction | equation | compartment | EC | gene rule | PMID
Lysophospholipase L1 (2-acylglycerophosphoethanolamine, n-C16:1) (periplasm) | H2O + 1-Acyl-sn-glycero-3-phosphoethanolamine hexadec-9-enoyl ⇌ H+ + Glycerophosphoethanolamine + hexadecenoate | cytosol | 3.1.1.5 | bin8.fa_assembly.RAST.CDS.1198_mRNA and bin8.fa_assembly.RAST.CDS.663 and bin8.fa_assembly.RAST.CDS.1198 | -
Lysophospholipase L2 (2-acylglycerophosphoethanolamine, n-C12:0) | H2O + 2-Acyl-sn-glycero-3-phosphoethanolamine dodecanoyl ⇌ H+ + Glycerophosphoethanolamine + ddca | cytosol | 3.1.1.5 | bin8.fa_assembly.RAST.CDS.1198_mRNA and bin8.fa_assembly.RAST.CDS.663 and bin8.fa_assembly.RAST.CDS.1198 | -
Lysophospholipase L1 (2-acylglycerophosphoethanolamine, n-C18:1) (periplasm) | H2O + L-2-Lysophosphatidylethanolamine ⇌ H+ + Glycerophosphoethanolamine + octadecenoate | cytosol | 3.1.1.5 | bin8.fa_assembly.RAST.CDS.1198_mRNA and bin8.fa_assembly.RAST.CDS.663 and bin8.fa_assembly.RAST.CDS.1198 | -
Lysophospholipase L2 (2-acylglycerophosphoethanolamine, n-C16:0) | H2O + 2-Acyl-sn-glycero-3-phosphoethanolamine (n-C16:0) ⇌ H+ + Palmitate + Glycerophosphoethanolamine | cytosol | 3.1.1.5 | bin8.fa_assembly.RAST.CDS.1198_mRNA and bin8.fa_assembly.RAST.CDS.663 and bin8.fa_assembly.RAST.CDS.1198 | -
Lysophospholipase L1 (2-acylglycerophosphotidate, n-C16:0) (periplasm) | H2O + 1-hexadecanoyl-sn-glycerol 3-phosphate ⇌ 2 H+ + Glycerol-3-phosphate + Palmitate | cytosol | 3.1.1.5 | bin8.fa_assembly.RAST.CDS.1198_mRNA and bin8.fa_assembly.RAST.CDS.663 and bin8.fa_assembly.RAST.CDS.1198 | -
Lysophospholipase L2 (2-acylglycerophosphotidate, n-C12:0) | H2O + 2-dodecanoyl-sn-glycerol 3-phosphate ⇌ 2 H+ + Glycerol-3-phosphate + ddca | cytosol | 3.1.1.5 | bin8.fa_assembly.RAST.CDS.1198_mRNA and bin8.fa_assembly.RAST.CDS.663 and bin8.fa_assembly.RAST.CDS.1198 | -
Lysophospholipase L1 (2-acylglycerophosphotidate, n-C12:0) (periplasm) | H2O + 1-dodecanoyl-sn-glycerol 3-phosphate ⇌ H+ + Glycerol-3-phosphate + ddca | cytosol | 3.1.1.5 | bin8.fa_assembly.RAST.CDS.1198_mRNA and bin8.fa_assembly.RAST.CDS.663 and bin8.fa_assembly.RAST.CDS.1198 | -
Lysophospholipase L2 (2-acylglycerophosphotidate, n-C18:1) | H2O + 2-octadec-11-enoyl-sn-glycerol 3-phosphate ⇌ 2 H+ + Glycerol-3-phosphate + octadecenoate | cytosol | 3.1.1.5 | bin8.fa_assembly.RAST.CDS.1198_mRNA and bin8.fa_assembly.RAST.CDS.663 and bin8.fa_assembly.RAST.CDS.1198 | -
Lysophospholipase L1 (2-acylglycerophosphotidate, n-C18:1) (periplasm) | H2O + 1-octadec-11-enoyl-sn-glycerol 3-phosphate ⇌ 2 H+ + Glycerol-3-phosphate + octadecenoate | cytosol | 3.1.1.5 | bin8.fa_assembly.RAST.CDS.1198_mRNA and bin8.fa_assembly.RAST.CDS.663 and bin8.fa_assembly.RAST.CDS.1198 | -
glycerol-3-phosphate acyltransferase (C18:0) | H+ + Glycerol-3-phosphate + Octadecanoyl-ACP → ACP + 1-octadecanoyl-sn-glycerol 3-phosphate | cytosol | 2.3.1.15 | bin8.fa_assembly.RAST.CDS.1697 and bin8.fa_assembly.RAST.CDS.1697_mRNA | -
Lysophospholipase L1 (2-acylglycerophosphotidate, n-C18:0) (periplasm) | H2O + 1-octadecanoyl-sn-glycerol 3-phosphate ⇌ H+ + Glycerol-3-phosphate + ocdca | cytosol | 3.1.1.5 | bin8.fa_assembly.RAST.CDS.1198_mRNA and bin8.fa_assembly.RAST.CDS.663 and bin8.fa_assembly.RAST.CDS.1198 | -
Phosphatidylglycerol synthase (n-C16:0) | Glycerol-3-phosphate + CDP-1,2-dihexadecanoylglycerol ⇌ CMP + Phosphatidylglycerophosphate dihexadecanoyl | cytosol | 2.7.8.5 | bin8.fa_assembly.RAST.CDS.1300_mRNA and bin8.fa_assembly.RAST.CDS.300_mRNA and bin8.fa_assembly.RAST.CDS.300 and bin8.fa_assembly.RAST.CDS.1300 | -
Phosphatidylglycerol synthase (n-C18:1) | Glycerol-3-phosphate + CDP-1,2-dioctadec-11-enoylglycerol ⇌ CMP + Phosphatidylglycerophosphate dioctadec-11-enoyl | cytosol | 2.7.8.5 | bin8.fa_assembly.RAST.CDS.1300_mRNA and bin8.fa_assembly.RAST.CDS.300_mRNA and bin8.fa_assembly.RAST.CDS.300 and bin8.fa_assembly.RAST.CDS.1300 | -
Lysophospholipase L2 (2-acylglycerophosphotidate, n-C18:0) | H2O + 2-octadecanoyl-sn-glycerol 3-phosphate ⇌ 2 H+ + Glycerol-3-phosphate + ocdca | cytosol | 3.1.1.5 | bin8.fa_assembly.RAST.CDS.1198_mRNA and bin8.fa_assembly.RAST.CDS.663 and bin8.fa_assembly.RAST.CDS.1198 | -
Lysophospholipase L2 (2-acylglycerophosphotidate, n-C16:1) | H2O + 2-hexadec-9-enoyl-sn-glycerol 3-phosphate ⇌ 2 H+ + Glycerol-3-phosphate + hexadecenoate | cytosol | 3.1.1.5 | bin8.fa_assembly.RAST.CDS.1198_mRNA and bin8.fa_assembly.RAST.CDS.663 and bin8.fa_assembly.RAST.CDS.1198 | -
glycerol-3-phosphate acyltransferase (C12:0) | Glycerol-3-phosphate + Dodecanoyl-ACP → ACP + 1-dodecanoyl-sn-glycerol 3-phosphate | cytosol | 2.3.1.15 | (bin8.fa_assembly.RAST.CDS.1697 and bin8.fa_assembly.RAST.CDS.1697_mRNA) or (bin8.fa_assembly.RAST.CDS.301_mRNA and bin8.fa_assembly.RAST.CDS.990 and bin8.fa_assembly.RAST.CDS.301 and bin8.fa_assembly.RAST.CDS.990_mRNA) | -
Phosphatidylglycerol synthase (n-C18:0) | Glycerol-3-phosphate + CDP-1,2-dioctadecanoylglycerol ⇌ CMP + Phosphatidylglycerophosphate dioctadecanoyl | cytosol | 2.7.8.5 | bin8.fa_assembly.RAST.CDS.1300_mRNA and bin8.fa_assembly.RAST.CDS.300_mRNA and bin8.fa_assembly.RAST.CDS.300 and bin8.fa_assembly.RAST.CDS.1300 | -
phosphatidylglycerol phosphate phosphatase (n-C18:0) | H2O + Phosphatidylglycerophosphate dioctadecanoyl → Phosphate + H+ + Phosphatidylglycerol dioctadecanoyl | cytosol | 3.1.3.27 | - | -
Lysophospholipase L2 (2-acylglycerophosphotidate, n-C16:0) | H2O + 2-hexadecanoyl-sn-glycerol 3-phosphate ⇌ 2 H+ + Glycerol-3-phosphate + Palmitate | cytosol | 3.1.1.5 | bin8.fa_assembly.RAST.CDS.1198_mRNA and bin8.fa_assembly.RAST.CDS.663 and bin8.fa_assembly.RAST.CDS.1198 | -
glycerol-3-phosphate acyltransferase (C14:0) | Glycerol-3-phosphate + Myristoyl-ACP → ACP + 1-tetradecanoyl-sn-glycerol 3-phosphate | cytosol | 2.3.1.15 | bin8.fa_assembly.RAST.CDS.1697 and bin8.fa_assembly.RAST.CDS.1697_mRNA | -
Lysophospholipase L1 (2-acylglycerophosphotidate, n-C14:0) (periplasm) | H2O + 1-tetradecanoyl-sn-glycerol 3-phosphate ⇌ H+ + Glycerol-3-phosphate + Myristic acid | cytosol | 3.1.1.5 | bin8.fa_assembly.RAST.CDS.1198_mRNA and bin8.fa_assembly.RAST.CDS.663 and bin8.fa_assembly.RAST.CDS.1198 | -
glycerol-3-phosphate acyltransferase (C18:1) | 2 H+ + Glycerol-3-phosphate + Octadecenoyl-ACP → ACP + 1-octadec-11-enoyl-sn-glycerol 3-phosphate | cytosol | 2.3.1.15 | bin8.fa_assembly.RAST.CDS.1697 and bin8.fa_assembly.RAST.CDS.1697_mRNA | -
Phosphatidylglycerol synthase (n-C14:1) | Glycerol-3-phosphate + CDP-1,2-ditetradec-7-enoylglycerol ⇌ CMP + Phosphatidylglycerophosphate ditetradec-7-enoyl | cytosol | 2.7.8.5 | bin8.fa_assembly.RAST.CDS.1300_mRNA and bin8.fa_assembly.RAST.CDS.300_mRNA and bin8.fa_assembly.RAST.CDS.300 and bin8.fa_assembly.RAST.CDS.1300 | -
Lysophospholipase L2 (2-acylglycerophosphotidate, n-C14:0) | H2O + 2-tetradecanoyl-sn-glycerol 3-phosphate ⇌ 2 H+ + Glycerol-3-phosphate + Myristic acid | cytosol | 3.1.1.5 | bin8.fa_assembly.RAST.CDS.1198_mRNA and bin8.fa_assembly.RAST.CDS.663 and bin8.fa_assembly.RAST.CDS.1198 | -
Glycerophosphodiester phosphodiesterase (Glycerophosphoserine) | H2O + Glycerophosphoserine ⇌ L-Serine + H+ + Glycerol-3-phosphate | cytosol | 3.1.4.46 | bin8.fa_assembly.RAST.CDS.2120_mRNA and bin8.fa_assembly.RAST.CDS.2120 | -
Phosphatidylserine syntase (n-C18:0) | L-Serine + CDP-1,2-dioctadecanoylglycerol → CMP + 2 H+ + phosphatidylserine dioctadecanoyl | cytosol | 2.7.8.8 | - | -
Phosphatidylserine decarboxylase (n-C18:0) | phosphatidylserine dioctadecanoyl + 2 H+ → CO2 + phosphatidylethanolamine dioctadecanoyl | cytosol | 4.1.1.65 | - | -
glycerol-3-phosphate acyltransferase (C14:1) | 2 H+ + Glycerol-3-phosphate + Tetradecenoyl-ACP → ACP + 1-tetradec-7-enoyl-sn-glycerol 3-phosphate | cytosol | 2.3.1.15 | bin8.fa_assembly.RAST.CDS.1697 and bin8.fa_assembly.RAST.CDS.1697_mRNA and bin8.fa_assembly.RAST.CDS.990 and bin8.fa_assembly.RAST.CDS.301 and bin8.fa_assembly.RAST.CDS.990_mRNA and bin8.fa_assembly.RAST.CDS.301_mRNA | -
Lysophospholipase L1 (2-acylglycerophosphotidate, n-C14:1) (periplasm) | H2O + 1-tetradec-7-enoyl-sn-glycerol 3-phosphate → 2 H+ + Glycerol-3-phosphate + tetradecenoate | cytosol | 3.1.1.5 | bin8.fa_assembly.RAST.CDS.1198_mRNA and bin8.fa_assembly.RAST.CDS.663 and bin8.fa_assembly.RAST.CDS.1198 | -
Phosphatidylglycerol synthase (n-C14:0) | Glycerol-3-phosphate + CDP-1,2-ditetradecanoylglycerol ⇌ CMP + Phosphatidylglycerophosphate ditetradecanoyl | cytosol | 2.7.8.5 | bin8.fa_assembly.RAST.CDS.1300_mRNA and bin8.fa_assembly.RAST.CDS.300_mRNA and bin8.fa_assembly.RAST.CDS.300 and bin8.fa_assembly.RAST.CDS.1300 | -
glycerol-3-phosphate acyltransferase (C16:1) | 2 H+ + Glycerol-3-phosphate + Hexadecenoyl-ACP → ACP + 1-hexadec-9-enoyl-sn-glycerol 3-phosphate | cytosol | 2.3.1.15 | bin8.fa_assembly.RAST.CDS.1697 and bin8.fa_assembly.RAST.CDS.1697_mRNA | -
Lysophospholipase L1 (2-acylglycerophosphotidate, n-C16:1) (periplasm) | H2O + 1-hexadec-9-enoyl-sn-glycerol 3-phosphate ⇌ 2 H+ + Glycerol-3-phosphate + hexadecenoate | cytosol | 3.1.1.5 | bin8.fa_assembly.RAST.CDS.1198_mRNA and bin8.fa_assembly.RAST.CDS.663 and bin8.fa_assembly.RAST.CDS.1198 | -
glycerol-3-phosphate acyltransferase (C16:0) | 2 H+ + Glycerol-3-phosphate + Palmitoyl-ACP → ACP + 1-hexadecanoyl-sn-glycerol 3-phosphate | cytosol | 2.3.1.15 | (bin8.fa_assembly.RAST.CDS.1697 and bin8.fa_assembly.RAST.CDS.1697_mRNA) or (bin8.fa_assembly.RAST.CDS.301_mRNA and bin8.fa_assembly.RAST.CDS.990 and bin8.fa_assembly.RAST.CDS.301 and bin8.fa_assembly.RAST.CDS.990_mRNA) | -
Phosphatidylglycerol synthase (n-C12:0) | Glycerol-3-phosphate + CDP-1,2-didodecanoylglycerol ⇌ CMP + Phosphatidylglycerophosphate didodecanoyl | cytosol | 2.7.8.5 | bin8.fa_assembly.RAST.CDS.1300_mRNA and bin8.fa_assembly.RAST.CDS.300_mRNA and bin8.fa_assembly.RAST.CDS.300 and bin8.fa_assembly.RAST.CDS.1300 | -
Phosphatidylglycerol synthase (n-C16:1) | Glycerol-3-phosphate + CDP-1,2-dihexadec-9-enoylglycerol ⇌ CMP + Phosphatidylglycerophosphate dihexadec-9-enoyl | cytosol | 2.7.8.5 | bin8.fa_assembly.RAST.CDS.1300_mRNA and bin8.fa_assembly.RAST.CDS.300_mRNA and bin8.fa_assembly.RAST.CDS.300 and bin8.fa_assembly.RAST.CDS.1300 | -
Lysophospholipase L1 (2-acylglycerophosphoglycerol, n-C16:1) (periplasm) | H2O + 1-Acyl-sn-glycero-3-phosphoglycerol hexadec-9-enoyl ⇌ H+ + Glycerophosphoglycerol + hexadecenoate | cytosol | 3.1.1.5 | bin8.fa_assembly.RAST.CDS.1198_mRNA and bin8.fa_assembly.RAST.CDS.663 and bin8.fa_assembly.RAST.CDS.1198 | -
Glycerophosphodiester phosphodiesterase (Glycerophosphoglycerol) | H2O + Glycerophosphoglycerol → H+ + Glycerol-3-phosphate + Glycerol | cytosol | 3.1.4.46 | bin8.fa_assembly.RAST.CDS.2120_mRNA and bin8.fa_assembly.RAST.CDS.2120 | -
Lysophospholipase L2 (2-acylglycerophosphoglycerol, n-C12:0) | H2O + 2-Acyl-sn-glycero-3-phosphoglycerol dodecanoyl ⇌ H+ + ddca + Glycerophosphoglycerol | cytosol | 3.1.1.5 | bin8.fa_assembly.RAST.CDS.1198_mRNA and bin8.fa_assembly.RAST.CDS.663 and bin8.fa_assembly.RAST.CDS.1198 | -
Lysophospholipase L1 (2-acylglycerophosphoethanolamine, n-C12:0) (periplasm) | H2O + 1-Acyl-sn-glycero-3-phosphoethanolamine dodecanoyl ⇌ H+ + Glycerophosphoethanolamine + ddca | cytosol | 3.1.1.5 | bin8.fa_assembly.RAST.CDS.1198_mRNA and bin8.fa_assembly.RAST.CDS.663 and bin8.fa_assembly.RAST.CDS.1198 | -
Lysophospholipase L2 (2-acylglycerophosphoethanolamine, n-C18:1) | H2O + 2-Acyl-sn-glycero-3-phosphoethanolamine octadec-11-enoyl ⇌ H+ + Glycerophosphoethanolamine + octadecenoate | cytosol | 3.1.1.5 | bin8.fa_assembly.RAST.CDS.1198_mRNA and bin8.fa_assembly.RAST.CDS.663 and bin8.fa_assembly.RAST.CDS.1198 | -
Lysophospholipase L2 (2-acylglycerophosphoethanolamine, n-C14:0) | H2O + 2-Acyl-sn-glycero-3-phosphoethanolamine tetradecanoyl ⇌ H+ + Glycerophosphoethanolamine + Myristic acid | cytosol | 3.1.1.5 | bin8.fa_assembly.RAST.CDS.1198_mRNA and bin8.fa_assembly.RAST.CDS.663 and bin8.fa_assembly.RAST.CDS.1198 | -
Lysophospholipase L2 (2-acylglycerophosphoethanolamine, n-C18:0) | H2O + 2-Acyl-sn-glycero-3-phosphoethanolamine (n-C18:0) ⇌ H+ + Glycerophosphoethanolamine + ocdca | cytosol | 3.1.1.5 | bin8.fa_assembly.RAST.CDS.1198_mRNA and bin8.fa_assembly.RAST.CDS.663 and bin8.fa_assembly.RAST.CDS.1198 | -
Lysophospholipase L1 (2-acylglycerophosphoethanolamine, n-C14:0) (periplasm) | H2O + 1-Acyl-sn-glycero-3-phosphoethanolamine tetradecanoyl ⇌ H+ + Glycerophosphoethanolamine + Myristic acid | cytosol | 3.1.1.5 | bin8.fa_assembly.RAST.CDS.1198_mRNA and bin8.fa_assembly.RAST.CDS.663 and bin8.fa_assembly.RAST.CDS.1198 | -
sn-Glycero-3-phosphoethanolamine glycerophosphohydrolase | H2O + Glycerophosphoethanolamine → H+ + Glycerol-3-phosphate + Aminoethanol | cytosol | 3.1.4.2, 3.1.4.46 | bin8.fa_assembly.RAST.CDS.2120_mRNA and bin8.fa_assembly.RAST.CDS.2120 | -
Lysophospholipase L1 (2-acylglycerophosphoethanolamine, n-C16:0) (periplasm) | H2O + 1-Acyl-sn-glycero-3-phosphoethanolamine hexadecanoyl ⇌ H+ + Palmitate + Glycerophosphoethanolamine | cytosol | 3.1.1.5 | bin8.fa_assembly.RAST.CDS.1198_mRNA and bin8.fa_assembly.RAST.CDS.663 and bin8.fa_assembly.RAST.CDS.1198 | -
Lysophospholipase L1 (2-acylglycerophosphoglycerol, n-C16:0) (periplasm) | H2O + 1-Acyl-sn-glycero-3-phosphoglycerol hexadecanoyl ⇌ H+ + Palmitate + Glycerophosphoglycerol | cytosol | 3.1.1.5 | bin8.fa_assembly.RAST.CDS.1198_mRNA and bin8.fa_assembly.RAST.CDS.663 and bin8.fa_assembly.RAST.CDS.1198 | -
Lysophospholipase L2 (2-acylglycerophosphoglycerol, n-C16:0) | H2O + 2-Acyl-sn-glycero-3-phosphoglycerol hexadecanoyl ⇌ H+ + Palmitate + Glycerophosphoglycerol | cytosol | 3.1.1.5 | bin8.fa_assembly.RAST.CDS.1198_mRNA and bin8.fa_assembly.RAST.CDS.663 and bin8.fa_assembly.RAST.CDS.1198 | -
Lysophospholipase L1 (2-acylglycerophosphoglycerol, n-C18:0) (periplasm) | H2O + 1-Acyl-sn-glycero-3-phosphoglycerol octadecanoyl ⇌ H+ + ocdca + Glycerophosphoglycerol | cytosol | 3.1.1.5 | bin8.fa_assembly.RAST.CDS.1198_mRNA and bin8.fa_assembly.RAST.CDS.663 and bin8.fa_assembly.RAST.CDS.1198 | -
Lysophospholipase L2 (2-acylglycerophosphoglycerol, n-C18:0) | H2O + 2-Acyl-sn-glycero-3-phosphoglycerol octadecanoyl ⇌ H+ + ocdca + Glycerophosphoglycerol | cytosol | 3.1.1.5 | bin8.fa_assembly.RAST.CDS.1198_mRNA and bin8.fa_assembly.RAST.CDS.663 and bin8.fa_assembly.RAST.CDS.1198 | -
Lysophospholipase L1 (2-acylglycerophosphoglycerol, n-C14:1) (periplasm) | H2O + 1-Acyl-sn-glycero-3-phosphoglycerol tetradec-7-enoyl ⇌ H+ + Glycerophosphoglycerol + tetradecenoate | cytosol | 3.1.1.5 | bin8.fa_assembly.RAST.CDS.1198_mRNA and bin8.fa_assembly.RAST.CDS.663 and bin8.fa_assembly.RAST.CDS.1198 | -
Lysophospholipase L2 (2-acylglycerophosphoglycerol, n-C14:0) | H2O + 2-Acyl-sn-glycero-3-phosphoglycerol tetradecanoyl ⇌ H+ + Glycerophosphoglycerol + Myristic acid | cytosol | 3.1.1.5 | bin8.fa_assembly.RAST.CDS.1198_mRNA and bin8.fa_assembly.RAST.CDS.663 and bin8.fa_assembly.RAST.CDS.1198 | -
Lysophospholipase L2 (2-acylglycerophosphoglycerol, n-C18:1) | H2O + 2-Acyl-sn-glycero-3-phosphoglycerol octadec-11-enoyl ⇌ H+ + Glycerophosphoglycerol + octadecenoate | cytosol | 3.1.1.5 | bin8.fa_assembly.RAST.CDS.1198_mRNA and bin8.fa_assembly.RAST.CDS.663 and bin8.fa_assembly.RAST.CDS.1198 | -
Lysophospholipase L1 (2-acylglycerophosphoglycerol, n-C12:0) (periplasm) | H2O + 1-Acyl-sn-glycero-3-phosphoglycerol dodecanoyl ⇌ H+ + ddca + Glycerophosphoglycerol | cytosol | 3.1.1.5 | bin8.fa_assembly.RAST.CDS.1198_mRNA and bin8.fa_assembly.RAST.CDS.663 and bin8.fa_assembly.RAST.CDS.1198 | -
Lysophospholipase L1 (2-acylglycerophosphoglycerol, n-C14:0) (periplasm) | H2O + 1-Acyl-sn-glycero-3-phosphoglycerol tetradecanoyl ⇌ H+ + Glycerophosphoglycerol + Myristic acid | cytosol | 3.1.1.5 | bin8.fa_assembly.RAST.CDS.1198_mRNA and bin8.fa_assembly.RAST.CDS.663 and bin8.fa_assembly.RAST.CDS.1198 | -
Lysophospholipase L1 (2-acylglycerophosphoglycerol, n-C18:1) (periplasm) | H2O + 1-Acyl-sn-glycero-3-phosphoglycerol octadec-11-enoyl ⇌ H+ + Glycerophosphoglycerol + octadecenoate | cytosol | 3.1.1.5 | bin8.fa_assembly.RAST.CDS.1198_mRNA and bin8.fa_assembly.RAST.CDS.663 and bin8.fa_assembly.RAST.CDS.1198 | -
Lysophospholipase L2 (2-acylglycerophosphoglycerol, n-C16:1) | H2O + 2-Acyl-sn-glycero-3-phosphoglycerol hexadec-9-enoyl ⇌ H+ + Glycerophosphoglycerol + hexadecenoate | cytosol | 3.1.1.5 | bin8.fa_assembly.RAST.CDS.1198_mRNA and bin8.fa_assembly.RAST.CDS.663 and bin8.fa_assembly.RAST.CDS.1198 | -
Lysophospholipase L2 (2-acylglycerophosphoethanolamine, n-C16:1) | H2O + 2-Acyl-sn-glycero-3-phosphoethanolamine hexadec-9-enoyl ⇌ H+ + Glycerophosphoethanolamine + hexadecenoate | cytosol | 3.1.1.5 | bin8.fa_assembly.RAST.CDS.1198_mRNA and bin8.fa_assembly.RAST.CDS.663 and bin8.fa_assembly.RAST.CDS.1198 | -
Lysophospholipase L1 (2-acylglycerophosphoethanolamine, n-C14:1) (periplasm) | H2O + 1-Acyl-sn-glycero-3-phosphoethanolamine tetradec-7-enoyl ⇌ H+ + Glycerophosphoethanolamine + tetradecenoate | cytosol | 3.1.1.5 | bin8.fa_assembly.RAST.CDS.1198_mRNA and bin8.fa_assembly.RAST.CDS.663 and bin8.fa_assembly.RAST.CDS.1198 | -
1-octadecanoyl-sn-glycerol 3-phosphate O-acyltransferase (n-C18:0) | 2 H+ + Octadecanoyl-ACP + 1-octadecanoyl-sn-glycerol 3-phosphate → ACP + 1,2-dioctadecanoyl-sn-glycerol 3-phosphate | cytosol | 2.3.1.51 | - | -
CDP-diacylglycerol synthetase (n-C18:0) | CTP + 1,2-dioctadecanoyl-sn-glycerol 3-phosphate → PPi + H+ + CDP-1,2-dioctadecanoylglycerol | cytosol | 2.7.7.41 | bin8.fa_assembly.RAST.CDS.1609 and bin8.fa_assembly.RAST.CDS.1609_mRNA and bin8.fa_assembly.RAST.CDS.734 and bin8.fa_assembly.RAST.CDS.734_mRNA | -
diacylglycerol kinase (n-C14:1) | ATP + 1,2-Diacyl-sn-glycerol ditetradec-7-enoyl → ADP + 1,2-ditetradec-7-enoyl-sn-glycerol 3-phosphate | cytosol | 2.7.1.107 | bin8.fa_assembly.RAST.CDS.1490 and bin8.fa_assembly.RAST.CDS.1490_mRNA | -
CDP-diacylglycerol synthetase (n-C14:1) | CTP + 1,2-ditetradec-7-enoyl-sn-glycerol 3-phosphate → PPi + H+ + CDP-1,2-ditetradec-7-enoylglycerol | cytosol | 2.7.7.41 | bin8.fa_assembly.RAST.CDS.1609 and bin8.fa_assembly.RAST.CDS.1609_mRNA and bin8.fa_assembly.RAST.CDS.734 and bin8.fa_assembly.RAST.CDS.734_mRNA | -
sn-Glycero-3-phosphocholine glycerophosphohydrolase | H2O + Glycerophosphocholine → H+ + Glycerol-3-phosphate + Choline | cytosol | 3.1.4.2, 3.1.4.46 | bin8.fa_assembly.RAST.CDS.2120_mRNA and bin8.fa_assembly.RAST.CDS.2120 | -
diacylglycerol kinase (n-C18:1) | ATP + 1,2-Diacyl-sn-glycerol dioctadec-11-enoyl ⇌ ADP + 1,2-dioctadec-11-enoyl-sn-glycerol 3-phosphate | cytosol | 2.7.1.107 | bin8.fa_assembly.RAST.CDS.1490 and bin8.fa_assembly.RAST.CDS.1490_mRNA | -
CDP-diacylglycerol synthetase (n-C18:1) | CTP + 1,2-dioctadec-11-enoyl-sn-glycerol 3-phosphate → PPi + H+ + CDP-1,2-dioctadec-11-enoylglycerol | cytosol | 2.7.7.41 | bin8.fa_assembly.RAST.CDS.1609 and bin8.fa_assembly.RAST.CDS.1609_mRNA and bin8.fa_assembly.RAST.CDS.734 and bin8.fa_assembly.RAST.CDS.734_mRNA | -
diacylglycerol kinase (n-C16:0) | ATP + 1,2-Diacyl-sn-glycerol dihexadecanoyl → ADP + 1,2-dihexadecanoyl-sn-glycerol 3-phosphate | cytosol | 2.7.1.107 | bin8.fa_assembly.RAST.CDS.1490 and bin8.fa_assembly.RAST.CDS.1490_mRNA | -
CDP-diacylglycerol synthetase (n-C16:0) | CTP + 1,2-dihexadecanoyl-sn-glycerol 3-phosphate → PPi + H+ + CDP-1,2-dihexadecanoylglycerol | cytosol | 2.7.7.41 | bin8.fa_assembly.RAST.CDS.1609 and bin8.fa_assembly.RAST.CDS.1609_mRNA and bin8.fa_assembly.RAST.CDS.734 and bin8.fa_assembly.RAST.CDS.734_mRNA | -
Lysophospholipase L2 (2-acylglycerophosphoglycerol, n-C14:1) | H2O + 2-Acyl-sn-glycero-3-phosphoglycerol tetradec-7-enoyl → H+ + Glycerophosphoglycerol + tetradecenoate | cytosol | 3.1.1.5 | bin8.fa_assembly.RAST.CDS.1198_mRNA and bin8.fa_assembly.RAST.CDS.663 and bin8.fa_assembly.RAST.CDS.1198 | -
diacylglycerol kinase (n-C18:0) | ATP + 1,2-Diacyl-sn-glycerol dioctadecanoyl → ADP + 1,2-dioctadecanoyl-sn-glycerol 3-phosphate | cytosol | 2.7.1.107 | bin8.fa_assembly.RAST.CDS.1490 and bin8.fa_assembly.RAST.CDS.1490_mRNA | -
Lysophospholipase L2 (2-acylglycerophosphoethanolamine, n-C14:1) | H2O + 2-Acyl-sn-glycero-3-phosphoethanolamine tetradec-7-enoyl → H+ + Glycerophosphoethanolamine + tetradecenoate | cytosol | 3.1.1.5 | bin8.fa_assembly.RAST.CDS.1198_mRNA and bin8.fa_assembly.RAST.CDS.663 and bin8.fa_assembly.RAST.CDS.1198 | -
Lysophospholipase L1 (2-acylglycerophosphoethanolamine, n-C18:0) (periplasm) | H2O + H+ + L-2-Lysophosphatidylethanolamine → Glycerophosphoethanolamine + ocdca | cytosol | 3.1.1.5 | bin8.fa_assembly.RAST.CDS.1198_mRNA and bin8.fa_assembly.RAST.CDS.663 and bin8.fa_assembly.RAST.CDS.1198 | -
Lysophospholipase L2 (2-acylglycerophosphotidate, n-C14:1) | H2O + 2-tetradec-7-enoyl-sn-glycerol 3-phosphate → 2 H+ + Glycerol-3-phosphate + tetradecenoate | cytosol | 3.1.1.5 | bin8.fa_assembly.RAST.CDS.1198_mRNA and bin8.fa_assembly.RAST.CDS.663 and bin8.fa_assembly.RAST.CDS.1198 | -
diacylglycerol kinase (n-C12:0) | ATP + 1,2-Diacyl-sn-glycerol didodecanoyl → ADP + 1,2-didodecanoyl-sn-glycerol 3-phosphate | cytosol | 2.7.1.107 | bin8.fa_assembly.RAST.CDS.1490 and bin8.fa_assembly.RAST.CDS.1490_mRNA | -
CDP-diacylglycerol synthetase (n-C12:0) | CTP + 1,2-didodecanoyl-sn-glycerol 3-phosphate → PPi + H+ + CDP-1,2-didodecanoylglycerol | cytosol | 2.7.7.41 | bin8.fa_assembly.RAST.CDS.1609 and bin8.fa_assembly.RAST.CDS.1609_mRNA and bin8.fa_assembly.RAST.CDS.734 and bin8.fa_assembly.RAST.CDS.734_mRNA | -
diacylglycerol kinase (n-C14:0) | ATP + 1,2-Diacyl-sn-glycerol ditetradecanoyl → ADP + 1,2-ditetradecanoyl-sn-glycerol 3-phosphate | cytosol | 2.7.1.107 | bin8.fa_assembly.RAST.CDS.1490 and bin8.fa_assembly.RAST.CDS.1490_mRNA | -
CDP-diacylglycerol synthetase (n-C14:0) | CTP + 1,2-ditetradecanoyl-sn-glycerol 3-phosphate → PPi + H+ + CDP-1,2-ditetradecanoylglycerol | cytosol | 2.7.7.41 | bin8.fa_assembly.RAST.CDS.1609 and bin8.fa_assembly.RAST.CDS.1609_mRNA and bin8.fa_assembly.RAST.CDS.734 and bin8.fa_assembly.RAST.CDS.734_mRNA | -
diacylglycerol kinase (n-C16:1) | ATP + 1,2-Diacyl-sn-glycerol dihexadec-9-enoyl → ADP + 1,2-dihexadec-9-enoyl-sn-glycerol 3-phosphate | cytosol | 2.7.1.107 | bin8.fa_assembly.RAST.CDS.1490 and bin8.fa_assembly.RAST.CDS.1490_mRNA | -
CDP-diacylglycerol synthetase (n-C16:1) | CTP + 1,2-dihexadec-9-enoyl-sn-glycerol 3-phosphate → PPi + H+ + CDP-1,2-dihexadec-9-enoylglycerol | cytosol | 2.7.7.41 | bin8.fa_assembly.RAST.CDS.1609 and bin8.fa_assembly.RAST.CDS.1609_mRNA and bin8.fa_assembly.RAST.CDS.734 and bin8.fa_assembly.RAST.CDS.734_mRNA | -
sn-Glycerol-3-phosphate:NAD+ 2-oxidoreductase | NADH + H+ + Glycerone-phosphate → NAD + Glycerol-3-phosphate | cytosol | 1.1.1.8, 1.1.1.94 | - | -

Genes: bin8.fa_assembly.RAST.CDS.1198_mRNA, bin8.fa_assembly.RAST.CDS.663, bin8.fa_assembly.RAST.CDS.1198, bin8.fa_assembly.RAST.CDS.1490, bin8.fa_assembly.RAST.CDS.1490_mRNA, bin8.fa_assembly.RAST.CDS.1609, bin8.fa_assembly.RAST.CDS.1609_mRNA, bin8.fa_assembly.RAST.CDS.734, bin8.fa_assembly.RAST.CDS.734_mRNA, bin8.fa_assembly.RAST.CDS.2120_mRNA, bin8.fa_assembly.RAST.CDS.2120, bin8.fa_assembly.RAST.CDS.1697, bin8.fa_assembly.RAST.CDS.1697_mRNA, bin8.fa_assembly.RAST.CDS.1300_mRNA, bin8.fa_assembly.RAST.CDS.300_mRNA, bin8.fa_assembly.RAST.CDS.300, bin8.fa_assembly.RAST.CDS.1300, bin8.fa_assembly.RAST.CDS.301_mRNA, bin8.fa_assembly.RAST.CDS.990, bin8.fa_assembly.RAST.CDS.301, bin8.fa_assembly.RAST.CDS.990_mRNA

Subsystem: Glycerophospholipid metabolism